Tryptophan metabolism in Bifidobacterium breve UCC2003 (NCIMB8807)
Subsystem of AGORA 1.03 Bifidobacterium breve UCC2003 (NCIMB8807), a genome-scale metabolic model of Bifidobacterium breve UCC2003 (NCIMB8807). It holds 9 reactions and 8 genes.

1. anthranilate synthase (ANS), EC 4.1.3.27
   chorismate + L-glutamine → anthranilate + L-glutamate(1-) + proton + pyruvate  (cytosol)
   Genes: 326426.7.peg.1199 and 326426.7.peg.75

2. anthranilate phosphoribosyltransferase (ANPRT), EC 2.4.2.18
   anthranilate + 5-Phospho-alpha-D-ribose 1-diphosphate → Diphosphate + N-(5-Phospho-D-ribosyl)anthranilate  (cytosol)
   Genes: 326426.7.peg.1285

3. phosphoribosylanthranilate isomerase (PRAI), EC 5.3.1.24
   N-(5-Phospho-D-ribosyl)anthranilate ⇌ 1-(2-Carboxyphenylamino)-1-deoxy-D-ribulose 5-phosphate  (cytosol)
   Genes: 326426.7.peg.1392 or 326426.4.peg.1534

4. indole-3-glycerol-phosphate synthase (IGPS), EC 4.1.1.48
   1-(2-Carboxyphenylamino)-1-deoxy-D-ribulose 5-phosphate + proton → C-(3-Indolyl)-glycerol 3-phosphate + carbon dioxide + Water  (cytosol)
   Genes: 326426.7.peg.1137

5. tryptophan synthase (indoleglycerol phosphate) (TRPS1), EC 4.2.1.20
   C-(3-Indolyl)-glycerol 3-phosphate + L-serine → Glyceraldehyde 3-phosphate + Water + L-tryptophan  (cytosol)
   Genes: 326426.7.peg.1136 and 326426.7.peg.1137

6. tryptophan transaminase (TRPTA), EC 2.6.1.27
   2-Oxoglutarate + L-tryptophan ⇌ L-glutamate(1-) + Indolepyruvate  (cytosol)
   Genes: 326426.4.peg.1378

7. tryptophan synthase (indoleglycerol phosphate) (TRPS3), EC 4.1.2.8, 4.2.1.20
   C-(3-Indolyl)-glycerol 3-phosphate → Glyceraldehyde 3-phosphate + Indole  (cytosol)
   Genes: 326426.7.peg.1136 and 326426.7.peg.1137

8. tryptophan synthase (indole) (TRPS2), EC 4.2.1.122, 4.2.1.20
   Indole + L-serine → Water + L-tryptophan  (cytosol)
   Genes: 326426.7.peg.1136 and 326426.7.peg.1137

9. anthranilate synthase 2 (ANS2), EC 4.1.3.27
   chorismate + Ammonium → anthranilate + Water + proton + pyruvate  (cytosol)
   Genes: 326426.7.peg.1199 and 326426.7.peg.75